Tyrosine metabolism in Helicobacter pylori (strain P12)
Subsystem of Path2Models BMID000000142024, a genome-scale metabolic model of Helicobacter pylori (strain P12). It holds 4 reactions and 2 genes.
The model assigns no subsystems; reactions are grouped by the KEGG pathway of their KEGG reaction, so a group may be only a fragment of its pathway. Arrows are two-way because the pipeline did not curate directions.

reaction | equation | compartment | EC | gene rule | PMID
L-tyrosine:2-oxoglutarate aminotransferase | 2-oxoglutarate + L-tyrosine zwitterion <=> 3-(4-hydroxyphenyl)pyruvate + L-glutamate | intracellular | 2.6.1.1, 2.6.1.5, 2.6.1.57, 2.6.1.9 | HPP12_0685 | -
L-Tyrosine:oxygen oxidoreductase (deaminating) | H(+) + H2O + dioxygen + L-tyrosine zwitterion <=> H(+) + NH4(+) + 3-(4-hydroxyphenyl)pyruvate + hydrogen peroxide | intracellular | 1.4.3.2 | HPP12_0685 | -
L-tyrosine:pyruvate aminotransferase | pyruvate + L-tyrosine zwitterion <=> 3-(4-hydroxyphenyl)pyruvate + L-alanine zwitterion | intracellular | 2.6.1.58 | HPP12_0685 | -
R03943 | H(+) + S-adenosyl-L-homocysteine + Hordenine <=> S-adenosyl-L-methionine + N-methyltyraminium | intracellular | 2.1.1.- | HPP12_0816 | -